Organism: Campylobacter jejuni RM1221
Category: Metabolite Pathway / Metabolic
Propagated by homology from SMP0001898

## Summary
Cobinamide is incorporated from the extracellular space through a transport system into the cytosol. Once inside the cytosol, cobinamide interacts with ATP through a cobinamide adenosyl transferase resulting in the release of a triphosphate and an adenosylcobinamide. The latter compound is then phosphorylated through an ATP-dependent cobinamide kinase resulting in the release of ADP, a hydrogen ion and adenosyl-cobinamide phosphate. This last compound then interacts with GTP and a hydrogen ion through a cobinamide-P guanylyltransferase resulting in the release of a pyrophosphate and an adenosylcobinamide-GDP. A dimethylbenzimidazole interacts with a nicotinate D-ribonucleotide through a nicotinate-nucleotide dimethylbenzumidazole phosphoribosyltransferase resulting in the release of a nicotinate, a hydrogen ion and an alpha-ribazole 5' phosphate. The adenosylcobinamide-GDP and the alpha-ribazole 5' phosphate interact together through a cobalamin 5' phosphate synthase resulting in the release of a hydrogen ion, a GMP and Adenosylcobalamin 5'-phosphate. The latter compound then interacts with a water molecule through an adenosylcbalamin 5' phosphate phosphatase resulting in the release of a phosphate and a coenzyme B12. Likewise a cobalamin molecule can interact with ATP through a cobalamin adenosyltransferase resulting in the release of a triphosphate and a coenzyme B12

Pathway: Adenosylcobalamin Salvage from Cobinamide (SMP0465399)